Metabolic pathways - Enterobacter hormaechei CAV1176 (part 6 of 10)
KEGG pathway ehm01100
Organism: Enterobacter hormaechei CAV1176 (Prokaryotes > Bacteria > Enterobacteria > Enterobacter)
The steps and any description are KEGG's general ones. This genome's genes are matched to them by orthology.

Reductive citrate cycle (Arnon-Buchanan cycle) (module M00173, partly present):
(6) Fumarate <=> Succinate. Reaction R02164 (sdhA, sdhB, sdhC, sdhD, AB284_23055, AB284_23060, AB284_23065, AB284_23070), as in step 8 of module M00009. Alternatively: Succinate + NAD+ <=> Fumarate + NADH + H+ (R00402, EC 1.3.1.6). Catalysed by fumarate reductase (NADH): AB284_11285.
(7) Succinate <=> Succinyl-CoA. Reaction R00405 (AB284_18590, sucC), as in step 7 of module M00009.
(8) Succinyl-CoA <=> 2-Oxoglutarate. Reaction R01197. No gene is listed for this step.
(9) 2-Oxoglutarate <=> Isocitrate. Reaction R00267 (AB284_16500), as in step 3 of module M00009.
(10) Isocitrate <=> cis-Aconitate. Reaction R01900 (AB284_13170, AB284_21150), as in step 2 of module M00009.
(11) cis-Aconitate <=> Citrate. Reaction R01325 (AB284_13170, AB284_21150), as in step 2 of module M00009.
(12) Citrate <=> (3S)-Citryl-CoA. Reaction R01322. No gene is listed for this step.
(13) (3S)-Citryl-CoA <=> Oxaloacetate + Acetyl-CoA. Reaction R00354. No gene is listed for this step.

Reductive pentose phosphate cycle (Calvin cycle) (module M00165, partly present):
(1) CO2 + D-Ribulose 1,5-bisphosphate <=> 3-Phospho-D-glycerate. Reaction R00024. No gene is listed for this step.
(2) 3-Phospho-D-glycerate <=> 3-Phospho-D-glyceroyl phosphate. Reaction R01512 (AB284_07180), as in step 7 of module M00001.
(3) 3-Phospho-D-glyceroyl phosphate <=> D-Glyceraldehyde 3-phosphate. Reaction R01061 (AB284_12525, AB284_16130), as in step 6 of module M00001.
(4) D-Glyceraldehyde 3-phosphate <=> Glycerone phosphate. Reaction R01015 (AB284_04760), as in step 5 of module M00001.
(5) D-Glyceraldehyde 3-phosphate + Glycerone phosphate <=> D-Fructose 1,6-bisphosphate. Reaction R01068 (AB284_07185, AB284_23395, AB284_10710), as in step 4 of module M00001.
(6) D-Fructose 1,6-bisphosphate <=> D-Fructose 6-phosphate. Reaction R00762 (AB284_04780, AB284_22680), as in step 8 of module M00003.
(7) D-Fructose 6-phosphate + D-Glyceraldehyde 3-phosphate <=> D-Erythrose 4-phosphate + D-Xylulose 5-phosphate. Reaction R01067 (AB284_07170, AB284_09535, AB284_10010, AB284_10015), as in step 8 of module M00004.
(8) D-Erythrose 4-phosphate + Glycerone phosphate <=> Sedoheptulose 1,7-bisphosphate. Sedoheptulose 1,7-bisphosphate <=> Glycerone phosphate + D-Erythrose 4-phosphate (R01829, EC 4.1.2.13). Catalysed by fructose-bisphosphate aldolase, class II: AB284_07185, AB284_23395; fructose-bisphosphate aldolase, class I: AB284_10710.
(9) From the product of step 7: D-Erythrose 4-phosphate + D-Fructose 6-phosphate <=> Sedoheptulose 7-phosphate + D-Glyceraldehyde 3-phosphate. Reaction R08575 (AB284_09540, AB284_21650), as in step 7 of module M00004.
(10) From the product of step 8: Sedoheptulose 1,7-bisphosphate <=> Sedoheptulose 7-phosphate. Reaction R01845. No gene is listed for this step.
(11) Sedoheptulose 7-phosphate + D-Glyceraldehyde 3-phosphate <=> D-Ribose 5-phosphate + D-Xylulose 5-phosphate. Reaction R01641 (AB284_07170, AB284_09535, AB284_10010, AB284_10015), as in step 6 of module M00004.
(12) D-Ribose 5-phosphate <=> D-Ribulose 5-phosphate. Reaction R01056 (AB284_07215, AB284_23335), as in step 5 of module M00004.
(13) From the product of step 11: D-Xylulose 5-phosphate <=> D-Ribulose 5-phosphate. Reaction R01529 (AB284_03930), as in step 4 of module M00004.
(14) D-Ribulose 5-phosphate <=> D-Ribulose 1,5-bisphosphate. ATP + D-Ribulose 5-phosphate <=> ADP + D-Ribulose 1,5-bisphosphate (R01523, EC 2.7.1.19). Catalysed by phosphoribulokinase: AB284_04005.

Methylcitrate cycle (module M00982, partly present):
(1) Oxaloacetate + Propanoyl-CoA <=> 2-Methylcitrate. Reaction R00931. No gene is listed for this step.
(2) 2-Methylcitrate <=> 2-Methyl-trans-aconitate. Reaction R11263. No gene is listed for this step.
(3) 2-Methyl-trans-aconitate <=> (Z)-But-2-ene-1,2,3-tricarboxylate. Reaction R11264. No gene is listed for this step.
(4) (Z)-But-2-ene-1,2,3-tricarboxylate <=> (2S,3R)-3-Hydroxybutane-1,2,3-tricarboxylate. (2S,3R)-3-Hydroxybutane-1,2,3-tricarboxylate <=> (Z)-But-2-ene-1,2,3-tricarboxylate + H2O (R04425, EC 4.2.1.99). Catalysed by aconitate hydratase 2 / 2-methylisocitrate dehydratase: AB284_21150; aconitate hydratase A / 2-methylisocitrate dehydratase: AB284_13170.
(5) (2S,3R)-3-Hydroxybutane-1,2,3-tricarboxylate <=> Succinate. (2S,3R)-3-Hydroxybutane-1,2,3-tricarboxylate <=> Pyruvate + Succinate (R00409, EC 4.1.3.30). Catalysed by isocitrate/methylisocitrate lyase: AB284_24010.
(6) Succinate <=> Fumarate. Reaction R02164 (sdhA, sdhB, sdhC, sdhD, AB284_23055, AB284_23060, AB284_23065, AB284_23070), as in step 8 of module M00009.
(7) Fumarate <=> (S)-Malate. Reaction R01082 (AB284_15605, AB284_11275, AB284_15285, fumC), as in step 9 of module M00009.
(8) (S)-Malate <=> Oxaloacetate. Reaction R00342 (AB284_05145), as in step 10 of module M00009. Alternatively: Reaction R00361 (AB284_10315), as in step 10 of module M00009.

Cysteine biosynthesis, methionine => cysteine (module M00609, partly present):
(1) L-Methionine <=> S-Adenosyl-L-methionine. Reaction R00177 (AB284_07065), as in step 1 of module M00034.
(2) S-Adenosyl-L-methionine <=> S-Adenosyl-L-homocysteine. Reaction R10404. No gene is listed for this step.
(3) S-Adenosyl-L-homocysteine <=> S-Ribosyl-L-homocysteine. S-Adenosyl-L-homocysteine + H2O <=> S-Ribosyl-L-homocysteine + Adenine (R00194, EC 3.2.2.9). Catalysed by adenosylhomocysteine nucleosidase: AB284_20930.
(4) S-Ribosyl-L-homocysteine <=> L-Homocysteine. S-Ribosyl-L-homocysteine <=> (S)-4,5-Dihydroxypentane-2,3-dione + L-Homocysteine (R01291, EC 4.4.1.21). Catalysed by S-ribosylhomocysteine lyase: AB284_08275.
(5) L-Homocysteine <=> L-Cystathionine. Reaction R10305. No gene is listed for this step.
(6) L-Cystathionine <=> L-Cysteine. Reaction R01001 (AB284_15630), as in step 2 of module M00338.

Lysine degradation, bacteria, L-lysine => succinate (module M00956, partly present):
(1) L-Lysine <=> Cadaverine. L-Lysine <=> Cadaverine + CO2 (R00462, EC 4.1.1.18). Catalysed by lysine decarboxylase: AB284_20805.
(2) Cadaverine <=> 5-Aminopentanal. Cadaverine + 2-Oxoglutarate <=> 5-Aminopentanal + L-Glutamate (R12214, EC 2.6.1.82). Catalysed by putrescine aminotransferase: AB284_05920.
(3) 5-Aminopentanal <=> 5-Aminopentanoate. 5-Aminopentanal + NAD+ + H2O <=> 5-Aminopentanoate + NADH + H+ (R12215, EC 1.2.1.19). Catalysed by aminobutyraldehyde dehydrogenase: AB284_13505.
(4) 5-Aminopentanoate <=> 5-Oxopentanoate. Reaction R02274. No gene is listed for this step.
(5) 5-Oxopentanoate <=> Glutarate. 5-Oxopentanoate + NAD+ + H2O <=> Glutarate + NADH + H+ (R02401, EC 1.2.1.20). Catalysed by succinate-semialdehyde dehydrogenase / glutarate-semialdehyde dehydrogenase: gabD (AB284_05125), AB284_22035.
(6) Glutarate + 2-Oxoglutarate <=> (S)-2-Hydroxyglutarate + Succinate. Reaction R12216. No gene is listed for this step.
(7) (S)-2-Hydroxyglutarate <=> 2-Oxoglutarate. Reaction R12217. No gene is listed for this step.

Adenine ribonucleotide degradation, AMP => Urate (module M00958, partly present):
(1) AMP <=> IMP. Reaction R00181. No gene is listed for this step.
(2) IMP <=> Inosine. IMP + H2O <=> Inosine + Orthophosphate (R01126, EC 3.1.3.5, 3.1.3.-). Catalysed by 5'-nucleotidase: AB284_18775; 5'/3'-nucleotidase: surE (AB284_07965); 5'-nucleotidase / UDP-sugar diphosphatase: ushA (AB284_19705); GMP/IMP 5'-nucleotidase: AB284_03855.
(3) From the substrate of step 1: AMP <=> Adenosine. AMP + H2O <=> Adenosine + Orthophosphate (R00183, EC 3.1.3.5). Catalysed by 5'-nucleotidase: AB284_18775; 5'/3'-nucleotidase: surE; 5'-nucleotidase / UDP-sugar diphosphatase: ushA.
(4) Adenosine <=> Inosine. Adenosine + H2O <=> Inosine + Ammonia (R01560, EC 3.5.4.4). Catalysed by adenosine deaminase: AB284_15315; purine-nucleoside/S-methyl-5'-thioadenosine phosphorylase / adenosine deaminase: AB284_08720.
(5) Inosine <=> Hypoxanthine. Inosine + Orthophosphate <=> Hypoxanthine + alpha-D-Ribose 1-phosphate (R01863, EC 2.4.2.1). Catalysed by purine-nucleoside phosphorylase: deoD (AB284_21765); purine-nucleoside/S-methyl-5'-thioadenosine phosphorylase / adenosine deaminase: AB284_08720; purine/pyrimidine-nucleoside phosphorylase: AB284_20270.
(6) Hypoxanthine <=> Xanthine. Reaction R01768 or R01769. No gene is listed for this step.
(7) Xanthine <=> Urate. Reaction R02103 or R02107. No gene is listed for this step.

GABA (gamma-Aminobutyrate) shunt (module M00027, partly present):
(1) L-Glutamate <=> 4-Aminobutanoate. Reaction R00261. No gene is listed for this step.
(2) 4-Aminobutanoate <=> Succinate semialdehyde. 4-Aminobutanoate + 2-Oxoglutarate <=> Succinate semialdehyde + L-Glutamate (R01648, EC 2.6.1.19). Catalysed by 4-aminobutyrate aminotransferase: AB284_03590.
(3) Succinate semialdehyde <=> Succinate. Succinate semialdehyde + NAD+ + H2O <=> Succinate + NADH + H+ (R00713, EC 1.2.1.16, 1.2.1.24). Catalysed by succinate-semialdehyde dehydrogenase / glutarate-semialdehyde dehydrogenase: gabD, AB284_22035; succinate-semialdehyde dehydrogenase: AB284_14270. Alternatively: Succinate semialdehyde + NADP+ + H2O <=> Succinate + NADPH + H+ (R00714, EC 1.2.1.16, 1.2.1.79). Catalysed by succinate-semialdehyde dehydrogenase / glutarate-semialdehyde dehydrogenase: gabD, AB284_22035; succinate-semialdehyde dehydrogenase: AB284_14270.

C1-unit interconversion, prokaryotes (module M00140, partly present):
(1) Tetrahydrofolate <=> 5,10-Methylenetetrahydrofolate. 5,10-Methylenetetrahydrofolate + Glycine + H2O <=> Tetrahydrofolate + L-Serine (R00945, EC 2.1.2.1). Catalysed by glycine hydroxymethyltransferase: AB284_09065.
(2) 5,10-Methylenetetrahydrofolate <=> 5,10-Methenyltetrahydrofolate. 5,10-Methylenetetrahydrofolate + NADP+ <=> 5,10-Methenyltetrahydrofolate + NADPH (R01220, EC 1.5.1.5). Catalysed by methylenetetrahydrofolate dehydrogenase (NADP+) / methenyltetrahydrofolate cyclohydrolase: AB284_19575.
(3) 5,10-Methenyltetrahydrofolate <=> 10-Formyltetrahydrofolate. 5,10-Methenyltetrahydrofolate + H2O <=> 10-Formyltetrahydrofolate + H+ (R01655, EC 3.5.4.9). Catalysed by methylenetetrahydrofolate dehydrogenase (NADP+) / methenyltetrahydrofolate cyclohydrolase: AB284_19575.
(4) 10-Formyltetrahydrofolate <=> Tetrahydrofolate. Reaction R00943. No gene is listed for this step.

Isoleucine biosynthesis, pyruvate => 2-oxobutanoate (module M00535, partly present):
(1) Pyruvate <=> (R)-2-Methylmalate. Reaction R07399. No gene is listed for this step.
(2) (R)-2-Methylmalate <=> 2-Methylmaleate. (R)-2-Methylmalate <=> 2-Methylmaleate + H2O (R03896, EC 4.2.1.35). Catalysed by 3-isopropylmalate/(R)-2-methylmalate dehydratase large subunit: AB284_21380; 3-isopropylmalate/(R)-2-methylmalate dehydratase small subunit: leuD.
(3) 2-Methylmaleate <=> D-erythro-3-Methylmalate. 2-Methylmaleate + H2O <=> D-erythro-3-Methylmalate (R03898, EC 4.2.1.35). Catalysed by 3-isopropylmalate/(R)-2-methylmalate dehydratase large subunit: AB284_21380; 3-isopropylmalate/(R)-2-methylmalate dehydratase small subunit: leuD.
(4) D-erythro-3-Methylmalate <=> 2-Oxobutanoate. 2-Oxobutanoate + CO2 + NADH + H+ <=> D-erythro-3-Methylmalate + NAD+ (R00994, EC 1.1.1.85). Catalysed by 3-isopropylmalate dehydrogenase: AB284_21375.

Guanine ribonucleotide degradation, GMP => Urate (module M00959, partly present):
(1) GMP <=> Guanosine. GMP + H2O <=> Guanosine + Orthophosphate (R01227, EC 3.1.3.5, 3.1.3.-). Catalysed by 5'-nucleotidase: AB284_18775; 5'/3'-nucleotidase: surE; 5'-nucleotidase / UDP-sugar diphosphatase: ushA; GMP/IMP 5'-nucleotidase: AB284_03855.
(2) Guanosine <=> Guanine. Guanosine + Orthophosphate <=> Guanine + alpha-D-Ribose 1-phosphate (R02147, EC 2.4.2.1). Catalysed by purine-nucleoside phosphorylase: deoD; purine-nucleoside/S-methyl-5'-thioadenosine phosphorylase / adenosine deaminase: AB284_08720; purine/pyrimidine-nucleoside phosphorylase: AB284_20270.
(3) Guanine <=> Xanthine. Reaction R01676. No gene is listed for this step.
(4) Xanthine <=> Urate. Reaction R02103 or R02107. No gene is listed for this step.

GDP-DDmanHep biosynthesis, sedoheptulose-7P => GDP-DDmanHep (module M01028, partly present):
(1) Sedoheptulose 7-phosphate <=> D-glycero-alpha-D-manno-Heptose 7-phosphate (R09769, EC 5.3.1.28). Catalysed by D-sedoheptulose 7-phosphate isomerase: gmhA.
(2) D-glycero-alpha-D-manno-Heptose 7-phosphate <=> D-glycero-alpha-D-manno-Heptose 1,7-bisphosphate. Reaction R09770. No gene is listed for this step.
(3) D-glycero-alpha-D-manno-Heptose 1,7-bisphosphate <=> D-glycero-alpha-D-manno-Heptose 1-phosphate. D-glycero-alpha-D-manno-Heptose 1,7-bisphosphate + H2O <=> D-glycero-alpha-D-manno-Heptose 1-phosphate + Orthophosphate (R09771, EC 3.1.3.83). Catalysed by D-glycero-D-manno-heptose 1,7-bisphosphate phosphatase: AB284_20735.
(4) D-glycero-alpha-D-manno-Heptose 1-phosphate <=> GDP-D-glycero-alpha-D-manno-heptose. Reaction R09772. No gene is listed for this step.

Further reactions:
3-Hydroxypropionyl-CoA <=> Propenoyl-CoA. 3-Hydroxypropionyl-CoA <=> Propenoyl-CoA + H2O (R03045, EC 4.2.1.17). Catalysed by enoyl-CoA hydratase: AB284_14730; 3-hydroxyacyl-CoA dehydrogenase / enoyl-CoA hydratase / 3-hydroxybutyryl-CoA epimerase: fadJ; 3-hydroxyacyl-CoA dehydrogenase / enoyl-CoA hydratase / 3-hydroxybutyryl-CoA epimerase / enoyl-CoA isomerase: fadB.
Propenoyl-CoA <=> Propanoyl-CoA. Propanoyl-CoA + NADP+ <=> Propenoyl-CoA + NADPH + H+ (R00919, EC 1.3.1.-). Catalysed by acrylyl-CoA reductase (NADPH): AB284_05055.
2-Hydroxymuconate <=> gamma-Oxalocrotonate (R03966, EC 5.3.2.6). Catalysed by 4-oxalocrotonate tautomerase: AB284_13660.
Acetaldehyde <=> Acetyl-CoA. Acetaldehyde + CoA + NAD+ <=> Acetyl-CoA + NADH + H+ (R00228, EC 1.2.1.10). Catalysed by acetaldehyde dehydrogenase / alcohol dehydrogenase: AB284_12895.
2-Hydroxy-5-methyl-cis,cis-muconate <=> 2-Oxo-5-methyl-cis-muconate (R05389, EC 5.3.2.6). Catalysed by 4-oxalocrotonate tautomerase: AB284_13660.
3-Oxo-OPC8-CoA <=> OPC6-CoA. OPC6-CoA + Acetyl-CoA <=> CoA + 3-Oxo-OPC8-CoA (R07891, EC 2.3.1.16). Catalysed by acetyl-CoA acyltransferase: fadA, fadI.
3-Oxo-OPC6-CoA <=> OPC4-CoA. OPC4-CoA + Acetyl-CoA <=> CoA + 3-Oxo-OPC6-CoA (R07895, EC 2.3.1.16). Catalysed by acetyl-CoA acyltransferase: fadA, fadI.
3-Oxo-OPC4-CoA <=> (+)-7-Isojasmonic acid CoA. (+)-7-Isojasmonic acid CoA + Acetyl-CoA <=> CoA + 3-Oxo-OPC4-CoA (R07899, EC 2.3.1.16). Catalysed by acetyl-CoA acyltransferase: fadA, fadI.
2-Oxoglutarate <=> L-Glutamate. L-Glutamate + NADP+ + H2O <=> 2-Oxoglutarate + Ammonia + NADPH + H+ (R00248, EC 1.4.1.13, 1.4.1.4). Catalysed by glutamate dehydrogenase (NADP+): AB284_16080; glutamate synthase (NADPH) large chain: gltB (AB284_05230); glutamate synthase (NADPH) small chain: AB284_05225.
trans-Anhydromevalonate 5-phosphate <=> Isopentenyl phosphate. trans-Anhydromevalonate 5-phosphate <=> Isopentenyl phosphate + CO2 (R12895, EC 4.1.1.126). Catalysed by flavin prenyltransferase: AB284_08005, AB284_09925.
(5S,6S)-6-Amino-5-hydroxycyclohexa-1,3-diene-1-carboxylate <=> (1R,6S)-6-Amino-5-oxocyclohex-2-ene-1-carboxylate (R09707, EC 5.3.3.17). Catalysed by trans-2,3-dihydro-3-hydroxyanthranilate isomerase: AB284_15100.
L-Lysine <=> D-Lysine (R00460, EC 5.1.1.10). Catalysed by amino-acid racemase: AB284_07565.
L-2-Aminoadipate <=> 2-Oxoadipate. L-2-Aminoadipate + 2-Oxoglutarate <=> 2-Oxoadipate + L-Glutamate (R01939, EC 2.6.1.39). Catalysed by 2-aminoadipate transaminase: AB284_08425.
2-Oxoadipate <=> (R)-2-Hydroxyglutarate. 2-Oxoadipate + Oxygen <=> (R)-2-Hydroxyglutarate + CO2 (R13011, EC 1.13.11.93). Catalysed by 2-oxoadipate dioxygenase/decarboxylase: AB284_14470.
(R)-2-Hydroxyglutarate <=> 2-Oxoglutarate (R13036, EC 1.1.-.-). Catalysed by (R)-2-hydroxyglutarate dehydrogenase: AB284_15760.
Hydroxypyruvate <=> D-Glycerate. D-Glycerate + NAD+ <=> Hydroxypyruvate + NADH + H+ (R01388, EC 1.1.1.81). Catalysed by glyoxylate/hydroxypyruvate/2-ketogluconate reductase: AB284_00990; glyoxylate/hydroxypyruvate reductase: ghrA (AB284_17010).
D-Glycerate <=> 2-Phospho-D-glycerate. D-Glycerate + ATP <=> 2-Phospho-D-glycerate + ADP (R08572, EC 2.7.1.165). Catalysed by glycerate 2-kinase: AB284_05685, AB284_07825.
2-Phosphoglycolate <=> Glycolate. 2-Phosphoglycolate + H2O <=> Glycolate + Orthophosphate (R01334, EC 3.1.3.18). Catalysed by phosphoglycolate phosphatase: AB284_03935.
Glyoxylate + L-Glutamate <=> 2-Oxoglutarate + Glycine. Glycine + 2-Oxoglutarate <=> Glyoxylate + L-Glutamate (R00372, EC 2.6.1.-). Catalysed by 2-aminoadipate transaminase: AB284_08425.
Glyoxylate <=> Glycine. L-Alanine + Glyoxylate <=> Pyruvate + Glycine (R00369, EC 2.6.1.-). Catalysed by 2-aminoadipate transaminase: AB284_08425.
Hydroxypyruvate <=> D-Glycerate. D-Glycerate + NADP+ <=> Hydroxypyruvate + NADPH + H+ (R01392, EC 1.1.1.79, 1.1.1.81). Catalysed by glyoxylate/hydroxypyruvate/2-ketogluconate reductase: AB284_00990; glyoxylate/hydroxypyruvate reductase: ghrA.
Uridine <=> alpha-D-Ribose 1-phosphate. Uridine + Orthophosphate <=> Uracil + alpha-D-Ribose 1-phosphate (R01876, EC 2.4.2.2, 2.4.2.3). Catalysed by uridine phosphorylase: AB284_01075; purine/pyrimidine-nucleoside phosphorylase: AB284_20270.
D-Ribulose 1-phosphate <=> Glycerone phosphate. D-Ribulose 1-phosphate <=> Glycerone phosphate + Glycolaldehyde (R12696, EC 4.1.2.17). Catalysed by L-fuculose-phosphate aldolase: AB284_20065.
D-Xylulose <=> D-Xylulose 5-phosphate. ATP + D-Xylulose <=> ADP + D-Xylulose 5-phosphate (R01639, EC 2.7.1.17). Catalysed by xylulokinase: AB284_02990, AB284_10745.
Cob(II)yrinate a,c diamide <=> Adenosyl cobyrinate a,c diamide. 2 ATP + 2 Cob(II)yrinate a,c diamide + [Reduced NADPH---hemoprotein reductase] <=> 2 Triphosphate + 2 Adenosyl cobyrinate a,c diamide + [Oxidized NADPH---hemoprotein reductase] (R12184, EC 2.5.1.17). Catalysed by cob(I)alamin adenosyltransferase: AB284_13125.
trans-Cinnamate <=> cis-3-(3-Carboxyethenyl)-3,5-cyclohexadiene-1,2-diol. trans-Cinnamate + Oxygen + NADH + H+ <=> cis-3-(3-Carboxyethenyl)-3,5-cyclohexadiene-1,2-diol + NAD+ (R06783, EC 1.14.12.19). Catalysed by 3-phenylpropionate/trans-cinnamate dioxygenase ferredoxin reductase component: AB284_07120.
(GlcNAc)4 (Man)3 (Asn)1 <=> (GlcNAc)5 (Man)3 (Asn)1. UDP-N-acetyl-D-glucosamine + G00015 <=> UDP + G00019 (R05986, EC 2.4.1.144). Catalysed by beta-1,4-mannosyl-glycoprotein beta-1,4-N-acetylglucosaminyltransferase: AB284_14950.
Coproporphyrin III <=> Fe-coproporphyrin III. Fe-coproporphyrin III + 2 H+ <=> Coproporphyrin III + Fe2+ (R11329, EC 4.99.1.9). Catalysed by protoporphyrin/coproporphyrin ferrochelatase: AB284_19725.
L-Leucine <=> 4-Methyl-2-oxopentanoate. L-Leucine + 2-Oxoglutarate <=> 4-Methyl-2-oxopentanoate + L-Glutamate (R01090, EC 2.6.1.42). Catalysed by branched-chain amino acid aminotransferase: AB284_02770.
Oxaloacetate <=> L-Aspartate. L-Aspartate + 2-Oxoglutarate <=> Oxaloacetate + L-Glutamate (R00355, EC 2.6.1.1). Catalysed by aspartate aminotransferase: AB284_17395.
Pyruvate <=> L-Alanine. L-Alanine + 2-Oxoglutarate <=> Pyruvate + L-Glutamate (R00258, EC 2.6.1.2). Catalysed by alanine-synthesizing transaminase: AB284_10055.
N-Acetyl-L-citrulline <=> L-Citrulline. N-Acetyl-L-citrulline + H2O <=> Acetate + L-Citrulline (R09107, EC 3.5.1.16). Catalysed by acetylornithine deacetylase: AB284_04885.
Anthraniloyl-CoA <=> 2-Methylquinolin-4-ol. Anthraniloyl-CoA + 2 Malonyl-CoA <=> 2-Methylquinolin-4-ol + 3 CO2 + 3 CoA (R12049, EC 2.3.1.-). Catalysed by acyl carrier protein: AB284_03490, AB284_03495, AB284_16715.
Indoleglycerol phosphate <=> Indole. Indoleglycerol phosphate <=> Indole + D-Glyceraldehyde 3-phosphate (R02340, EC 4.2.1.20). Catalysed by tryptophan synthase alpha chain: AB284_13010; tryptophan synthase beta chain: AB284_13015.
Acetate <=> Acetyl-CoA. ATP + Acetate + CoA <=> AMP + Diphosphate + Acetyl-CoA (R00235, EC 6.2.1.1). Catalysed by acetyl-CoA synthetase: AB284_23435.
CO2 <=> Formate. CO2 + Hydrogen <=> Formate (R12754, EC 1.17.98.5). Catalysed by formate dehydrogenase (hydrogenase) / hydrogen-dependent carbon dioxide reductase: AB284_15705, AB284_23410, AB284_23415.
5,10-Methylenetetrahydrofolate <=> 5-Methyltetrahydrofolate. 5-Methyltetrahydrofolate + NAD+ <=> 5,10-Methylenetetrahydrofolate + NADH + H+ (R07168, EC 1.5.1.54). Catalysed by methylenetetrahydrofolate reductase (NADH): metF (AB284_04860).
Thiamin monophosphate <=> Thiamine. Thiamin monophosphate + H2O <=> Thiamine + Orthophosphate (R02135, EC 3.1.3.100). Catalysed by ribosome biogenesis GTPase / thiamine phosphate phosphatase: AB284_23030.
5-Hydroxyisourate <=> 5-Hydroxy-2-oxo-4-ureido-2,5-dihydro-1H-imidazole-5-carboxylate. 5-Hydroxyisourate + H2O <=> 5-Hydroxy-2-oxo-4-ureido-2,5-dihydro-1H-imidazole-5-carboxylate (R06601, EC 3.5.2.17). Catalysed by 5-hydroxyisourate hydrolase: AB284_01825.
L-Threonine <=> 2-Oxobutanoate. L-Threonine <=> 2-Oxobutanoate + Ammonia (R00996, EC 4.3.1.19). Catalysed by threonine dehydratase: AB284_02780, AB284_05695.
(Gal)1 (GlcNAc)2 (S)1 <=> (Gal)1 (GlcNAc)1 (S)1. G13074 + H2O <=> G01391 + N-Acetyl-D-glucosamine (R07809, EC 3.2.1.52). Catalysed by hexosaminidase: AB284_22550.
(Gal)1 (GlcNAc)2 (S)2 <=> (Gal)1 (GlcNAc)1 (S)1. G13073 + H2O <=> G01391 + N-Acetyl-D-glucosamine 6-sulfate (R07810, EC 3.2.1.52). Catalysed by hexosaminidase: AB284_22550.
7,8-Dihydroneopterin 3'-triphosphate <=> 6-Pyruvoyltetrahydropterin. 7,8-Dihydroneopterin 3'-triphosphate <=> 6-Pyruvoyltetrahydropterin + Triphosphate (R04286, EC 4.2.3.12). Catalysed by 6-pyruvoyltetrahydropterin/6-carboxytetrahydropterin synthase: AB284_07895.
N-Acetyl-D-mannosamine <=> N-Acetyl-D-mannosamine 6-phosphate. ATP + N-Acetyl-D-mannosamine <=> ADP + N-Acetyl-D-mannosamine 6-phosphate (R02705, EC 2.7.1.60). Catalysed by N-acylmannosamine kinase: AB284_05205.
Ammonia <=> L-Glutamine. ATP + L-Glutamate + Ammonia <=> ADP + Orthophosphate + L-Glutamine (R00253, EC 6.3.1.2). Catalysed by glutamine synthetase: glnA (AB284_04460).
(2R)-3-Sulfolactate <=> 3-Sulfopyruvate. (2R)-3-Sulfolactate + NAD+ <=> 3-Sulfopyruvate + NADH + H+ (R07136, EC 1.1.1.37). Catalysed by malate dehydrogenase: AB284_05145.
L-Aspartate 4-semialdehyde <=> L-2,4-Diaminobutanoate. L-Glutamate + L-Aspartate 4-semialdehyde <=> 2-Oxoglutarate + L-2,4-Diaminobutanoate (R06977, EC 2.6.1.76). Catalysed by diaminobutyrate-2-oxoglutarate transaminase: AB284_10665.
O-Phospho-L-homoserine <=> L-Threonine. O-Phospho-L-homoserine + H2O <=> L-Threonine + Orthophosphate (R01466, EC 4.2.3.1). Catalysed by threonine synthase: AB284_21670.
Reduced FMN <=> FMN. Reduced FMN + NAD+ <=> FMN + NADH + H+ (R05705, EC 1.5.1.36, 1.5.1.41). Catalysed by flavin reductase (NADH): hpaC (AB284_21990); NAD(P)H-flavin reductase: fre (AB284_01020).
1-Dephospho-KDO2-lipid A <=> 1-PEtN-KDO2-lipid A. Phosphatidylethanolamine + 1-Dephospho-KDO2-lipid A <=> Diacylglycerol + 1-PEtN-KDO2-lipid A (R12202, EC 2.7.8.43). Catalysed by lipid A ethanolaminephosphotransferase: AB284_15455.
L-Serine <=> Pyruvate. L-Serine <=> Pyruvate + Ammonia (R00220, EC 4.3.1.17, 4.3.1.19). Catalysed by L-serine dehydratase: AB284_07765, AB284_12375; threonine dehydratase: AB284_02780, AB284_05695.
8-Amino-7-(carboxyamino)nonanoate <=> Dethiobiotin. 8-Amino-7-(carboxyamino)nonanoate + ATP <=> Dethiobiotin + ADP + Orthophosphate (R12934, EC 6.3.3.3). Catalysed by dethiobiotin synthetase: AB284_15040, bioD.
Decaprenol phosphate + UDP-N-acetyl-D-glucosamine <=> GlcNAc-pyrophosphoryldecaprenol. UDP-N-acetyl-D-glucosamine + Decaprenol phosphate <=> UMP + GlcNAc-pyrophosphoryldecaprenol (R12075, EC 2.7.8.35). Catalysed by UDP-GlcNAc:undecaprenyl-phosphate/decaprenyl-phosphate GlcNAc-1-phosphate transferase: AB284_01275.
S-Adenosyl-L-methionine <=> S-Adenosyl-L-homocysteine. S-Adenosyl-L-methionine + DNA cytosine <=> S-Adenosyl-L-homocysteine + 5-Methylcytosine in DNA (R04858, EC 2.1.1.37). Catalysed by DNA (cytosine-5)-methyltransferase 1: AB284_05990, AB284_08925, AB284_11320, AB284_11630, AB284_23740.
1D-myo-Inositol 3-phosphate <=> myo-Inositol. 1D-myo-Inositol 3-phosphate + H2O <=> myo-Inositol + Orthophosphate (R01187, EC 3.1.3.25). Catalysed by myo-inositol-1(or 4)-monophosphatase: AB284_09095.
Glycerone <=> Glycerone phosphate. ATP + Glycerone <=> ADP + Glycerone phosphate (R01011, EC 2.7.1.29). Catalysed by glycerone kinase: AB284_05245.
6-Phospho-D-gluconate <=> 2-Dehydro-3-deoxy-6-phospho-D-gluconate. 6-Phospho-D-gluconate <=> 2-Dehydro-3-deoxy-6-phospho-D-gluconate + H2O (R02036, EC 4.2.1.12). Catalysed by phosphogluconate dehydratase: AB284_12185.
(S)-Malate <=> Pyruvate + CO2. (S)-Malate + NADP+ <=> Pyruvate + CO2 + NADPH + H+ (R00216, EC 1.1.1.40). Catalysed by malate dehydrogenase (oxaloacetate-decarboxylating)(NADP+): AB284_09545.
sn-Glycerol 3-phosphate <=> 1-Acyl-sn-glycerol 3-phosphate. sn-Glycerol 3-phosphate + Acyl-CoA <=> 1-Acyl-sn-glycerol 3-phosphate + CoA (R00851, EC 2.3.1.15). Catalysed by glycerol-3-phosphate O-acyltransferase: AB284_23875.
1-Acyl-sn-glycerol 3-phosphate <=> Phosphatidate. Phosphatidate + CoA <=> 1-Acyl-sn-glycerol 3-phosphate + Acyl-CoA (R02241, EC 2.3.1.51). Catalysed by 1-acyl-sn-glycerol-3-phosphate acyltransferase: AB284_06415.
(S)-1-Pyrroline-5-carboxylate <=> L-Proline. L-Proline + NAD+ <=> (S)-1-Pyrroline-5-carboxylate + NADH + H+ (R01248, EC 1.5.1.2). Catalysed by pyrroline-5-carboxylate reductase: AB284_20295.
1,6-Anhydro-N-acetyl-beta-muramate <=> N-Acetylmuramic acid 6-phosphate. ATP + 1,6-Anhydro-N-acetyl-beta-muramate + H2O <=> ADP + N-Acetylmuramic acid 6-phosphate (R12755, EC 2.7.1.170). Catalysed by anhydro-N-acetylmuramic acid kinase: anmK (AB284_15405).
Prephenate <=> L-Arogenate. Oxaloacetate + L-Arogenate <=> L-Aspartate + Prephenate (R01731, EC 2.6.1.57). Catalysed by aromatic-amino-acid transaminase: AB284_23530.
Pectin <=> Pectate. Pectin + n H2O <=> n Methanol + Pectate (R02362, EC 3.1.1.11). Catalysed by pectinesterase: AB284_18400.
L-Ornithine <=> D-Ornithine (R00672, EC 5.1.1.10). Catalysed by amino-acid racemase: AB284_07565.
L-Arogenate <=> L-Phenylalanine. L-Arogenate <=> L-Phenylalanine + H2O + CO2 (R00691, EC 4.2.1.51). Catalysed by chorismate mutase / prephenate dehydratase: pheA.
N-Acetyl-D-glucosamine <=> N-Acetyl-D-glucosamine 6-phosphate. ATP + N-Acetyl-D-glucosamine <=> ADP + N-Acetyl-D-glucosamine 6-phosphate (R01201, EC 2.7.1.59). Catalysed by N-acetylglucosamine kinase: AB284_16590.
L-Ornithine <=> Putrescine. L-Ornithine <=> Putrescine + CO2 (R00670, EC 4.1.1.17). Catalysed by ornithine decarboxylase: AB284_06905, AB284_18700.
Nitrate <=> Nitrite. Nitrate + Hydroquinone <=> Nitrite + Quinone + H2O (R09497, EC 1.7.5.1). Catalysed by nitrate reductase / nitrite oxidoreductase, alpha subunit: narZ; nitrate reductase / nitrite oxidoreductase, beta subunit: narH; nitrate reductase gamma subunit: narI.
UDP-glucuronate <=> UDP-D-galacturonate (R01385, EC 5.1.3.6). Catalysed by UDP-glucuronate 4-epimerase: AB284_11035.
Hexadecanoic acid <=> Palmitoyl-CoA. ATP + Hexadecanoic acid + CoA <=> AMP + Palmitoyl-CoA + Diphosphate (R01280, EC 6.2.1.3). Catalysed by long-chain-fatty-acid---CoA ligase: AB284_12415.
